KBase model GCF_000252445.1: Transport, Inner Membrane
Organism: Deinococcus gobiensis I-0
40 reactions and 61 genes.
The model file names no subsystems; reactions are grouped by the subsystem or pathway that their identifiers have in BiGG, VMH, KEGG or MetaCyc, so a group may be only a fragment of its pathway.

1. Cob(1)alamin transport via ABC system (rxn10147_c0), EC 3.6.3.33
   H2O [cytosol] + ATP [cytosol] + Cbl [extracellular space] → ADP [cytosol] + Phosphate [cytosol] + H+ [cytosol] + Cbl [cytosol]
   Genes: DGO_RS15070

2. D-glucosamine transport via PEP:Pyr PTS (rxn05569_c0)
   Phosphoenolpyruvate [cytosol] + GLUM [extracellular space] ⇌ Pyruvate [cytosol] + D-Glucosamine phosphate [cytosol]
   Genes: DGO_RS13320

3. D-fructose transport via PEP:Pyr PTS (rxn05560_c0)
   Phosphoenolpyruvate [cytosol] + D-Fructose [extracellular space] ⇌ Pyruvate [cytosol] + D-fructose-1-phosphate [cytosol]
   Genes: DGO_RS13330 and DGO_RS13320

4. mannitol transport via PEP:Pyr PTS (rxn05617_c0)
   Phosphoenolpyruvate [cytosol] + D-Mannitol [extracellular space] ⇌ Pyruvate [cytosol] + D-mannitol-1-phosphate [cytosol]
   Genes: DGO_RS13320 and DGO_RS13315

5. maltose transport via PEP:Pyr PTS (rxn05607_c0)
   Phosphoenolpyruvate [cytosol] + Maltose [extracellular space] ⇌ Pyruvate [cytosol] + maltose-6-phosphate [cytosol]
   Genes: DGO_RS13320

6. sucrose transport via PEP:Pyr PTS (rxn05655_c0)
   Phosphoenolpyruvate [cytosol] + Sucrose [extracellular space] ⇌ Pyruvate [cytosol] + 6-Phosphosucrose [cytosol]
   Genes: DGO_RS13320

7. Galactitol transport via PEP:Pyr PTS (rxn05567_c0)
   Phosphoenolpyruvate [cytosol] + Dulcose [extracellular space] ⇌ Pyruvate [cytosol] + Galactitol 1-phosphate [cytosol]
   Genes: DGO_RS13320

8. N-Acetyl-D-glucosamine transport via PEP:Pyr PTS (rxn05485_c0)
   Phosphoenolpyruvate [cytosol] + N-Acetyl-D-glucosamine [extracellular space] ⇌ Pyruvate [cytosol] + N-Acetyl-D-glucosamine 6-phosphate [cytosol]
   Genes: DGO_RS13320

9. arbutin transport via PEP:Pyr PTS (rxn05501_c0)
   Phosphoenolpyruvate [cytosol] + Ursin [extracellular space] ⇌ Pyruvate [cytosol] + Arbutin-6P [cytosol]
   Genes: DGO_RS13320

10. D-sorbitol transport via PEP:Pyr PTS (rxn10184_c0)
   Phosphoenolpyruvate [cytosol] + Sorbitol [extracellular space] ⇌ Pyruvate [cytosol] + Sorbitol 6-phosphate [cytosol]
   Genes: DGO_RS13320

11. D-mannose transport via PEP:Pyr PTS (rxn05610_c0)
   Phosphoenolpyruvate [cytosol] + D-Mannose [extracellular space] ⇌ Pyruvate [cytosol] + D-mannose-6-phosphate [cytosol]
   Genes: DGO_RS13320

12. D-glucose transport via PEP:Pyr PTS (rxn05226_c0)
   D-Glucose [extracellular space] + Phosphoenolpyruvate [cytosol] ⇌ Pyruvate [cytosol] + D-glucose-6-phosphate [cytosol]
   Genes: DGO_RS13320

13. trehalose transport via PEP:Pyr PTS (rxn02005_c0)
   Phosphoenolpyruvate [cytosol] + TRHL [extracellular space] ⇌ Pyruvate [cytosol] + Trehalose 6-phosphate [cytosol]
   Genes: DGO_RS13320

14. ATP phosphohydrolase (glycerol-3-phosphate-importing) (rxn05158_c0), EC 3.6.3.20, 7.6.2.j
   H2O [cytosol] + ATP [cytosol] + Glycerol-3-phosphate [extracellular space] → ADP [cytosol] + Phosphate [cytosol] + H+ [cytosol] + Glycerol-3-phosphate [cytosol]
   Genes: (DGO_RS03505 and DGO_RS06260 and DGO_RS00785) or DGO_RS00795 or DGO_RS00790

15. nonpolar-amino-acid-transporting ATPase (rxn05161_c0), EC 3.6.3.22
   H2O [cytosol] + ATP [cytosol] + L-Leucine [extracellular space] → ADP [cytosol] + Phosphate [cytosol] + H+ [cytosol] + L-Leucine [cytosol]
   Genes: (DGO_RS01355 and DGO_RS14155 and DGO_RS08875) or (DGO_RS01760 and DGO_RS01375 and DGO_RS14135) or (DGO_RS14145 and DGO_RS01365 and DGO_RS08865) or (DGO_RS08870 and DGO_RS01360 and DGO_RS14150) or (DGO_RS01370 and DGO_RS08860 and DGO_RS14140) or DGO_RS08855

16. nonpolar-amino-acid-transporting ATPase (rxn05219_c0), EC 3.6.3.22
   H2O [cytosol] + ATP [cytosol] + L-Methionine [extracellular space] → ADP [cytosol] + Phosphate [cytosol] + L-Methionine [cytosol] + H+ [cytosol]
   Genes: DGO_RS16670 and DGO_RS16675 and DGO_RS16665

17. succinate transport via proton symport (2 H) (rxn10154_c0)
   Succinate [extracellular space] + 2 H+ [extracellular space] ⇌ Succinate [cytosol] + 2 H+ [cytosol]
   Genes: DGO_RS01790

18. ethanesulfonate transport via ABC system (rxn05552_c0)
   H2O [cytosol] + ATP [cytosol] + ethanesulfonate [extracellular space] → ADP [cytosol] + Phosphate [cytosol] + H+ [cytosol] + ethanesulfonate [cytosol]
   Genes: DGO_RS15820 and DGO_RS15830 and DGO_RS15825

19. ATP phosphohydrolase (taurine-importing) (rxn05172_c0), EC 3.6.3.36, 3.A.1.17.-
   H2O [cytosol] + ATP [cytosol] + Taurine [extracellular space] → ADP [cytosol] + Phosphate [cytosol] + H+ [cytosol] + Taurine [cytosol]
   Genes: DGO_RS15820 and DGO_RS15830 and DGO_RS15825

20. spermidine transport via ABC system (rxn05175_c0), EC 3.6.3.31
   H2O [cytosol] + ATP [cytosol] + Spermidine [extracellular space] → ADP [cytosol] + Phosphate [cytosol] + H+ [cytosol] + Spermidine [cytosol]
   Genes: DGO_RS18310 and DGO_RS05050 and DGO_RS18305 and DGO_RS05035 and DGO_RS05045 and DGO_RS05040

21. D-methionine transport via ABC system (rxn05183_c0), EC 7.4.2.j
   H2O [cytosol] + ATP [cytosol] + D-Methionine [extracellular space] → ADP [cytosol] + Phosphate [cytosol] + H+ [cytosol] + D-Methionine [cytosol]
   Genes: DGO_RS16670 and DGO_RS16675 and DGO_RS16665

22. putrescine transport via ABC system (rxn05163_c0), EC 3.6.3.31
   H2O [cytosol] + ATP [cytosol] + Putrescine [extracellular space] → ADP [cytosol] + Phosphate [cytosol] + H+ [cytosol] + Putrescine [cytosol]
   Genes: DGO_RS18310 and DGO_RS05050 and DGO_RS18305 and DGO_RS05045 and DGO_RS05035 and DGO_RS05040

23. ATP phosphohydrolase (disaccharide-importing) (rxn05608_c0), EC 3.6.3.18
   H2O [cytosol] + ATP [cytosol] + Amylotriose [extracellular space] → ADP [cytosol] + Phosphate [cytosol] + H+ [cytosol] + Amylotriose [cytosol]
   Genes: DGO_RS07720 and DGO_RS15860 and DGO_RS09210 and DGO_RS07725 and DGO_RS09200 and DGO_RS05125 and DGO_RS07715 and DGO_RS09205

24. Fumarate transport via proton symport (2 H) (rxn10152_c0)
   2 H+ [extracellular space] + Fumarate [extracellular space] ⇌ 2 H+ [cytosol] + Fumarate [cytosol]
   Genes: DGO_RS01790

25. Maltose-ABC transport (rxn05170_c0), EC 3.6.3.18, 3.6.3.19, 3.A.1.1.-
   H2O [cytosol] + ATP [cytosol] + Maltose [extracellular space] → ADP [cytosol] + Phosphate [cytosol] + H+ [cytosol] + Maltose [cytosol]
   Genes: DGO_RS07720 and DGO_RS15860 and DGO_RS09210 and DGO_RS07725 and DGO_RS09200 and DGO_RS05125 and DGO_RS07715 and DGO_RS09205

26. Isethionate transport via ABC system (rxn05594_c0)
   H2O [cytosol] + ATP [cytosol] + Isethionate [extracellular space] → ADP [cytosol] + Phosphate [cytosol] + H+ [cytosol] + Isethionate [cytosol]
   Genes: DGO_RS15820 and DGO_RS15830 and DGO_RS15825

27. butanesulfonate transport via ABC system (rxn05512_c0)
   H2O [cytosol] + ATP [cytosol] + butanesulfonate [extracellular space] → ADP [cytosol] + Phosphate [cytosol] + H+ [cytosol] + butanesulfonate [cytosol]
   Genes: DGO_RS15820 and DGO_RS15830 and DGO_RS15825

28. Glycine betaine transport via ABC system (rxn05181_c0), EC 3.A.1.12.-
   H2O [cytosol] + ATP [cytosol] + BET [extracellular space] → ADP [cytosol] + Phosphate [cytosol] + H+ [cytosol] + BET [cytosol]
   Genes: DGO_RS16030

29. Malate transport via proton symport (2 H) (rxn10153_c0)
   2 H+ [extracellular space] + L-Malate [extracellular space] ⇌ 2 H+ [cytosol] + L-Malate [cytosol]
   Genes: DGO_RS01790

30. formate transport in via proton symport (rxn05559_c0)
   Formate [extracellular space] + H+ [extracellular space] ⇌ Formate [cytosol] + H+ [cytosol]
   Genes: DGO_RS02965

31. nonpolar-amino-acid-transporting ATPase (rxn05165_c0), EC 3.6.3.22
   H2O [cytosol] + ATP [cytosol] + L-Proline [extracellular space] → ADP [cytosol] + Phosphate [cytosol] + H+ [cytosol] + L-Proline [cytosol]
   Genes: DGO_RS16030

32. manganese transport in via proton symport (rxn05618_c0), EC 2.A.55.-.-
   Mn2+ [extracellular space] + H+ [extracellular space] → Mn2+ [cytosol] + H+ [cytosol]
   Genes: DGO_RS10800

33. monosaccharide-transporting ATPase (rxn05160_c0), EC 3.6.3.17
   H2O [cytosol] + ATP [cytosol] + D-Ribose [extracellular space] → ADP [cytosol] + Phosphate [cytosol] + H+ [cytosol] + D-Ribose [cytosol]
   Genes: DGO_RS15780 and DGO_RS16785 and DGO_RS17305 and DGO_RS16515 and DGO_RS03580 and DGO_RS15790 and DGO_RS17300 and DGO_RS15795 and DGO_RS15785 and DGO_RS16775 and DGO_RS03585

34. sulfoacetate transport via ABC system (rxn05656_c0)
   H2O [cytosol] + ATP [cytosol] + Sulfoacetate [extracellular space] → ADP [cytosol] + Phosphate [cytosol] + H+ [cytosol] + Sulfoacetate [cytosol]
   Genes: DGO_RS15820 and DGO_RS15830 and DGO_RS15825

35. maltohexaose transport via ABC system (rxn10174_c0)
   H2O [cytosol] + ATP [cytosol] + Maltohexaose [extracellular space] → ADP [cytosol] + Phosphate [cytosol] + H+ [cytosol] + Maltohexaose [cytosol]
   Genes: (DGO_RS07720 and DGO_RS09205) or (DGO_RS07715 and DGO_RS09210) or (DGO_RS05125 and DGO_RS15860 and DGO_RS09200 and DGO_RS07725)

36. nonpolar-amino-acid-transporting ATPase (rxn05179_c0), EC 3.6.3.22
   H2O [cytosol] + ATP [cytosol] + L-Isoleucine [extracellular space] → ADP [cytosol] + Phosphate [cytosol] + H+ [cytosol] + L-Isoleucine [cytosol]
   Genes: (DGO_RS01355 and DGO_RS14155 and DGO_RS08875) or (DGO_RS01760 and DGO_RS01375 and DGO_RS14135) or (DGO_RS01365 and DGO_RS14145 and DGO_RS08865) or (DGO_RS08870 and DGO_RS01360 and DGO_RS14150) or (DGO_RS01370 and DGO_RS08860 and DGO_RS14140)

37. Aspartate transport via proton symport (2 H) (rxn10151_c0)
   L-Aspartate [extracellular space] + 2 H+ [extracellular space] ⇌ L-Aspartate [cytosol] + 2 H+ [cytosol]
   Genes: DGO_RS01790

38. methanesulfonate transport via ABC system (rxn05621_c0)
   H2O [cytosol] + ATP [cytosol] + methanesulfonate [extracellular space] → ADP [cytosol] + Phosphate [cytosol] + H+ [cytosol] + methanesulfonate [cytosol]
   Genes: DGO_RS15820 and DGO_RS15830 and DGO_RS15825

39. nonpolar-amino-acid-transporting ATPase (rxn05168_c0), EC 3.6.3.22
   H2O [cytosol] + ATP [cytosol] + L-Valine [extracellular space] → ADP [cytosol] + Phosphate [cytosol] + H+ [cytosol] + L-Valine [cytosol]
   Genes: (DGO_RS01355 and DGO_RS14155 and DGO_RS08875) or (DGO_RS01760 and DGO_RS01375 and DGO_RS14135) or (DGO_RS01365 and DGO_RS14145 and DGO_RS08865) or (DGO_RS08870 and DGO_RS01360 and DGO_RS14150) or (DGO_RS01370 and DGO_RS08860 and DGO_RS14140)

40. thiamine transport via ABC system (rxn05177_c0), EC 7.6.2.p
   H2O [cytosol] + ATP [cytosol] + Thiamin [extracellular space] → ADP [cytosol] + Phosphate [cytosol] + H+ [cytosol] + Thiamin [cytosol]
   Genes: DGO_RS02140